# Cardiolipin Biosynthesis CL(18:2(9Z,12Z)/18:1(11Z)/22:6(4Z,7Z,10Z,13Z,16Z,19Z)/18:1(11Z)) (SMP0094831, PW095852)

Organism: Rattus norvegicus
Category: Metabolic

## Description
Cardiolipin (CL) is an important component of the inner mitochondrial membrane where it constitutes about 20% of the total lipid composition. It is essential for the optimal function of numerous enzymes that are involved in mitochondrial energy metabolism (Wikipedia). Cardiolipin biosynthesis occurs mainly in the mitochondria, but there also exists an alternative synthesis route for CDP-diacylglycerol that takes place in the endoplasmic reticulum. This second route may supplement this pathway. All membrane-localized enzymes are coloured dark green in the image. First, dihydroxyacetone phosphate (or glycerone phosphate) from glycolysis is used by the cytosolic enzyme glycerol-3-phosphate dehydrogenase [NAD(+)] to synthesize sn-glycerol 3-phosphate. Second, the mitochondrial outer membrane enzyme glycerol-3-phosphate acyltransferase esterifies an acyl-group to the sn-1 position of sn-glycerol 3-phosphate to form 1-acyl-sn-glycerol 3-phosphate (lysophosphatidic acid or LPA). Third, the enzyme 1-acyl-sn-glycerol-3-phosphate acyltransferase converts LPA into phosphatidic acid (PA or 1,2-diacyl-sn-glycerol 3-phosphate) by esterifying an acyl-group to the sn-2 position of the glycerol backbone. PA is then transferred to the inner mitochondrial membrane to continue cardiolipin synthesis. Fourth, magnesium-dependent phosphatidate cytidylyltransferase catalyzes the conversion of PA into CDP-diacylglycerol. Fifth, CDP-diacylglycerol--glycerol-3-phosphate 3-phosphatidyltransferase synthesizes phosphatidylglycerophosphate (PGP). Sixth, phosphatidylglycerophosphatase and protein-tyrosine phosphatase dephosphorylates PGP to form phosphatidylglycerol (PG). Last, cardiolipin synthase catalyzes the synthesis of cardiolipin by transferring a phosphatidyl group from a second CDP-diacylglycerol to PG. It requires a divalent metal cation cofactor.

## Proteins
Phosphatidate cytidylyltransferase (Cds2, G3V8W2); Phosphatidylglycerophosphatase and protein-tyrosine phosphatase 1 (Ptpmt1, G3V7B6); CDP-diacylglycerol--glycerol-3-phosphate 3-phosphatidyltransferase (Pgs1, D4A5W8); Cardiolipin synthase (CMP-forming) (Crls1, Q5U2V5); Glycerol-3-phosphate dehydrogenase [NAD(+)] (Gpd1l, D3ZAP9); Glycerol-3-phosphate acyltransferase 2, mitochondrial (Gpat2, D3ZI76); 1-acylglycerol-3-phosphate O-acyltransferase 1

## Metabolites
CDP-DG(18:2(9Z,12Z)/18:1(11Z)); CDP-DG(22:6(4Z,7Z,10Z,13Z,16Z,19Z)/18:1(11Z)); CL(18:2(9Z,12Z)/18:1(11Z)/22:6(4Z,7Z,10Z,13Z,16Z,19Z)/18:1(11Z)); Coenzyme A; Cytidine monophosphate; Cytidine triphosphate; Dihydroxyacetone phosphate; Glycerol 3-phosphate; Hydrogen Ion; LPA(18:2(9Z,12Z)/0:0); Linoleoyl-CoA; NAD; NADH; PA(18:2(9Z,12Z)/18:1(11Z)); PG(18:2(9Z,12Z)/18:1(11Z)); PGP(18:2(9Z,12Z)/18:1(11Z)); Phosphate; Pyrophosphate; Water; cis-Vaccenoyl-CoA

## Steps
1. NADH + Dihydroxyacetone phosphate + Hydrogen Ion => NAD + Glycerol 3-phosphate; catalysed by Glycerol-3-phosphate dehydrogenase [NAD(+)], cytoplasmic (Gpd1l)
2. Linoleoyl-CoA + Glycerol 3-phosphate => Coenzyme A + LPA(18:2(9Z,12Z)/0:0); catalysed by Glycerol-3-phosphate acyltransferase 2, mitochondrial (Gpat2)
3. LPA(18:2(9Z,12Z)/0:0) + cis-Vaccenoyl-CoA => Coenzyme A + PA(18:2(9Z,12Z)/18:1(11Z)); catalysed by 1-acylglycerol-3-phosphate O-acyltransferase 1
4. Transport: PA(18:2(9Z,12Z)/18:1(11Z)) [Mitochondrial Outer Membrane] => PA(18:2(9Z,12Z)/18:1(11Z)) [Mitochondrial Inner Membrane]
5. Cytidine triphosphate + PA(18:2(9Z,12Z)/18:1(11Z)) => CDP-DG(18:2(9Z,12Z)/18:1(11Z)) + Pyrophosphate; catalysed by Phosphatidate cytidylyltransferase (Cds2); EC 2.7.7.41
6. CDP-DG(18:2(9Z,12Z)/18:1(11Z)) + Glycerol 3-phosphate => Cytidine monophosphate + PGP(18:2(9Z,12Z)/18:1(11Z)); catalysed by CDP-diacylglycerol--glycerol-3-phosphate 3-phosphatidyltransferase (Pgs1); EC 2.7.8.5
7. Water + PGP(18:2(9Z,12Z)/18:1(11Z)) => PG(18:2(9Z,12Z)/18:1(11Z)) + Phosphate; catalysed by Phosphatidylglycerophosphatase and protein-tyrosine phosphatase 1 (Ptpmt1)
8. PG(18:2(9Z,12Z)/18:1(11Z)) + CDP-DG(22:6(4Z,7Z,10Z,13Z,16Z,19Z)/18:1(11Z)) => Cytidine monophosphate + CL(18:2(9Z,12Z)/18:1(11Z)/22:6(4Z,7Z,10Z,13Z,16Z,19Z)/18:1(11Z)); catalysed by Cardiolipin synthase (CMP-forming) (Crls1)

## Linked pathways
Glycolysis via Dihydroxyacetone phosphate